Metabolic pathways - Congregibacter brevis (part 2 of 5)
KEGG pathway cbrv01100
Organism: Congregibacter brevis (Prokaryotes > Bacteria > other Gammaproteobacteria > Congregibacter)
Genes are placed on KEGG's reference pathway by orthology. The organism may not use every step.
Only part of this genome's gene assignments is listed here.

C5 isoprenoid biosynthesis, non-mevalonate pathway (module M00096, complete in this genome)
(6) 2-C-Methyl-D-erythritol 2,4-cyclodiphosphate <=> 1-Hydroxy-2-methyl-2-butenyl 4-diphosphate. 2-C-Methyl-D-erythritol 2,4-cyclodiphosphate + 2 Reduced ferredoxin <=> 1-Hydroxy-2-methyl-2-butenyl 4-diphosphate + H2O + 2 Oxidized ferredoxin (R08689, EC 1.17.7.1). Catalysed by (E)-4-hydroxy-3-methylbut-2-enyl-diphosphate synthase: ispG (R0137_13305). Alternatively: 1-Hydroxy-2-methyl-2-butenyl 4-diphosphate + H2O + Oxidized flavodoxin <=> 2-C-Methyl-D-erythritol 2,4-cyclodiphosphate + Reduced flavodoxin (R10859, EC 1.17.7.3). Catalysed by (E)-4-hydroxy-3-methylbut-2-enyl-diphosphate synthase: ispG.
(7) 1-Hydroxy-2-methyl-2-butenyl 4-diphosphate <=> Isopentenyl diphosphate. 1-Hydroxy-2-methyl-2-butenyl 4-diphosphate + 2 Reduced ferredoxin + 2 H+ <=> Isopentenyl diphosphate + 2 Oxidized ferredoxin + H2O (R05884, EC 1.17.7.4). Catalysed by 4-hydroxy-3-methylbut-2-en-1-yl diphosphate reductase: ispH (R0137_14765).
(8) Isopentenyl diphosphate <=> Dimethylallyl diphosphate (R01123, EC 5.3.3.2). Catalysed by isopentenyl-diphosphate Delta-isomerase: idi (R0137_14510).

Glycolysis (Embden-Meyerhof pathway), glucose => pyruvate (module M00001, complete in this genome)
(1) alpha-D-Glucose <=> alpha-D-Glucose 6-phosphate. ATP + alpha-D-Glucose <=> ADP + alpha-D-Glucose 6-phosphate (R01786, EC 2.7.1.2). Catalysed by glucokinase: glk (R0137_03755).
(2) alpha-D-Glucose 6-phosphate <=> D-Fructose 6-phosphate (R13199, EC 5.3.1.9). Catalysed by glucose-6-phosphate isomerase: pgi (R0137_10235).
(3) D-Fructose 6-phosphate <=> D-Fructose 1,6-bisphosphate. Reaction R00756 or R05805.
(4) D-Fructose 1,6-bisphosphate <=> Glycerone phosphate + D-Glyceraldehyde 3-phosphate (R01068, EC 4.1.2.13). Catalysed by fructose-bisphosphate aldolase, class II: fba (R0137_02925).
(5) Glycerone phosphate <=> D-Glyceraldehyde 3-phosphate. D-Glyceraldehyde 3-phosphate <=> Glycerone phosphate (R01015, EC 5.3.1.1). Catalysed by triosephosphate isomerase (TIM): tpiA (R0137_05570).
(6) D-Glyceraldehyde 3-phosphate <=> 3-Phospho-D-glyceroyl phosphate. Reaction R01061 or R01063.
(7) 3-Phospho-D-glyceroyl phosphate <=> 3-Phospho-D-glycerate. Reaction R01512.
(8) 3-Phospho-D-glycerate <=> 2-Phospho-D-glycerate. 2-Phospho-D-glycerate <=> 3-Phospho-D-glycerate (R01518, EC 5.4.2.12). Catalysed by 2,3-bisphosphoglycerate-independent phosphoglycerate mutase: gpmI (R0137_01795).
(9) 2-Phospho-D-glycerate <=> Phosphoenolpyruvate. 2-Phospho-D-glycerate <=> Phosphoenolpyruvate + H2O (R00658, EC 4.2.1.11). Catalysed by enolase 1/2/3: eno (R0137_08940).
(10) Phosphoenolpyruvate <=> Pyruvate. ATP + Pyruvate <=> ADP + Phosphoenolpyruvate (R00200, EC 2.7.1.40). Catalysed by pyruvate kinase: pyk (R0137_03125).

UDP-MurNAc biosynthesis, Fru-6P => UDP-MurNAc (module M00995, complete in this genome)
(1) D-Fructose 6-phosphate <=> D-Glucosamine 6-phosphate. L-Glutamine + D-Fructose 6-phosphate <=> L-Glutamate + D-Glucosamine 6-phosphate (R00768, EC 2.6.1.16). Catalysed by glutamine---fructose-6-phosphate transaminase (isomerizing): glmS (R0137_02550).
(2) D-Glucosamine 6-phosphate <=> alpha-D-Glucosamine 1-phosphate. alpha-D-Glucosamine 1-phosphate <=> D-Glucosamine 6-phosphate (R02060, EC 5.4.2.10). Catalysed by phosphoglucosamine mutase: glmM (R0137_05565).
(3) alpha-D-Glucosamine 1-phosphate <=> N-Acetyl-alpha-D-glucosamine 1-phosphate. Acetyl-CoA + alpha-D-Glucosamine 1-phosphate <=> CoA + N-Acetyl-alpha-D-glucosamine 1-phosphate (R05332, EC 2.3.1.157). Catalysed by bifunctional UDP-N-acetylglucosamine pyrophosphorylase / glucosamine-1-phosphate N-acetyltransferase: glmU (R0137_02545).
(4) N-Acetyl-alpha-D-glucosamine 1-phosphate <=> UDP-N-acetyl-alpha-D-glucosamine. UTP + N-Acetyl-alpha-D-glucosamine 1-phosphate <=> Diphosphate + UDP-N-acetyl-alpha-D-glucosamine (R00416, EC 2.7.7.23). Catalysed by bifunctional UDP-N-acetylglucosamine pyrophosphorylase / glucosamine-1-phosphate N-acetyltransferase: glmU.
(5) UDP-N-acetyl-alpha-D-glucosamine <=> UDP-N-acetyl-3-(1-carboxyvinyl)-D-glucosamine. Phosphoenolpyruvate + UDP-N-acetyl-alpha-D-glucosamine <=> UDP-N-acetyl-3-(1-carboxyvinyl)-D-glucosamine + Orthophosphate (R00660, EC 2.5.1.7). Catalysed by UDP-N-acetylglucosamine 1-carboxyvinyltransferase: murA (R0137_07195).
(6) UDP-N-acetyl-3-(1-carboxyvinyl)-D-glucosamine <=> UDP-N-acetylmuramate. UDP-N-acetylmuramate + NAD+ <=> UDP-N-acetyl-3-(1-carboxyvinyl)-D-glucosamine + NADH + H+ (R03191, EC 1.3.1.98). Catalysed by UDP-N-acetylmuramate dehydrogenase: murB (R0137_10880). Alternatively: UDP-N-acetylmuramate + NADP+ <=> UDP-N-acetyl-3-(1-carboxyvinyl)-D-glucosamine + NADPH + H+ (R03192, EC 1.3.1.98). Catalysed by UDP-N-acetylmuramate dehydrogenase: murB.

Shikimate pathway, phosphoenolpyruvate + erythrose-4P => chorismate (module M00022, complete in this genome)
(1) Phosphoenolpyruvate + D-Erythrose 4-phosphate <=> 2-Dehydro-3-deoxy-D-arabino-heptonate 7-phosphate. Phosphoenolpyruvate + D-Erythrose 4-phosphate + H2O <=> 2-Dehydro-3-deoxy-D-arabino-heptonate 7-phosphate + Orthophosphate (R01826, EC 2.5.1.54). Catalysed by 3-deoxy-7-phosphoheptulonate synthase: R0137_03305, R0137_13155.
(2) 2-Dehydro-3-deoxy-D-arabino-heptonate 7-phosphate <=> 3-Dehydroquinate. 2-Dehydro-3-deoxy-D-arabino-heptonate 7-phosphate <=> 3-Dehydroquinate + Orthophosphate (R03083, EC 4.2.3.4). Catalysed by 3-dehydroquinate synthase: aroB (R0137_01485).
(3) 3-Dehydroquinate <=> 3-Dehydroshikimate. 3-Dehydroquinate <=> 3-Dehydroshikimate + H2O (R03084, EC 4.2.1.10). Catalysed by 3-dehydroquinate dehydratase II: aroQ (R0137_16915).
(4) 3-Dehydroshikimate <=> Shikimate. Shikimate + NADP+ <=> 3-Dehydroshikimate + NADPH + H+ (R02413, EC 1.1.1.25). Catalysed by shikimate dehydrogenase: aroE (R0137_02335).
(5) Shikimate <=> Shikimate 3-phosphate. Reaction R02412.
(6) Shikimate 3-phosphate <=> 5-O-(1-Carboxyvinyl)-3-phosphoshikimate. Phosphoenolpyruvate + Shikimate 3-phosphate <=> Orthophosphate + 5-O-(1-Carboxyvinyl)-3-phosphoshikimate (R03460, EC 2.5.1.19). Catalysed by 3-phosphoshikimate 1-carboxyvinyltransferase: aroA (R0137_07765).
(7) 5-O-(1-Carboxyvinyl)-3-phosphoshikimate <=> Chorismate. 5-O-(1-Carboxyvinyl)-3-phosphoshikimate <=> Chorismate + Orthophosphate (R01714, EC 4.2.3.5). Catalysed by chorismate synthase: aroC (R0137_12260).

Ubiquinone biosynthesis, prokaryotes, chorismate (+ polyprenyl-PP) => ubiquinol (module M00117, complete in this genome)
(1) Chorismate <=> 4-Hydroxybenzoate. Reaction R01302.
(2) 4-Hydroxybenzoate + all-trans-Polyprenyl diphosphate <=> 4-Hydroxy-3-polyprenylbenzoate. all-trans-Polyprenyl diphosphate + 4-Hydroxybenzoate <=> 4-Hydroxy-3-polyprenylbenzoate + Diphosphate (R05000, EC 2.5.1.39). Catalysed by 4-hydroxybenzoate polyprenyltransferase: ubiA (R0137_02660).
(3) 4-Hydroxy-3-polyprenylbenzoate <=> 2-Polyprenylphenol. 2-Polyprenylphenol + CO2 <=> 4-Hydroxy-3-polyprenylbenzoate (R04985, EC 4.1.1.98). Catalysed by 4-hydroxy-3-polyprenylbenzoate decarboxylase: ubiD (R0137_04675).
(4) 2-Polyprenylphenol <=> 2-Polyprenyl-6-hydroxyphenol. Reaction R08768.
(5) 2-Polyprenyl-6-hydroxyphenol <=> 2-Polyprenyl-6-methoxyphenol. 2-Polyprenyl-6-hydroxyphenol + S-Adenosyl-L-methionine <=> 2-Polyprenyl-6-methoxyphenol + S-Adenosyl-L-homocysteine (R08769, EC 2.1.1.222). Catalysed by 2-polyprenyl-6-hydroxyphenyl methylase / 3-demethylubiquinone-9 3-methyltransferase: ubiG (R0137_07735).
(6) 2-Polyprenyl-6-methoxyphenol <=> 2-Methoxy-6-all-trans-polyprenyl-1,4-benzoquinol. 2-Polyprenyl-6-methoxyphenol + Oxygen <=> 2-Methoxy-6-all-trans-polyprenyl-1,4-benzoquinol + H2O (R12658, EC 1.14.13.-). Catalysed by 2-octaprenyl-6-methoxyphenol hydroxylase: ubiH (R0137_03015).
(7) 2-Methoxy-6-all-trans-polyprenyl-1,4-benzoquinol <=> 5-Methoxy-2-methyl-3-(all-trans-polyprenyl)benzene-1,4-diol. S-Adenosyl-L-methionine + 2-Methoxy-6-all-trans-polyprenyl-1,4-benzoquinol <=> S-Adenosyl-L-homocysteine + 5-Methoxy-2-methyl-3-(all-trans-polyprenyl)benzene-1,4-diol (R09737, EC 2.1.1.201). Catalysed by demethylmenaquinone methyltransferase / 2-methoxy-6-polyprenyl-1,4-benzoquinol methylase: ubiE (R0137_01575).
(8) 5-Methoxy-2-methyl-3-(all-trans-polyprenyl)benzene-1,4-diol <=> 3-Demethylubiquinol. Reaction R12067.
(9) 3-Demethylubiquinol <=> Ubiquinol. S-Adenosyl-L-methionine + 3-Demethylubiquinol <=> S-Adenosyl-L-homocysteine + Ubiquinol (R12657, EC 2.1.1.64). Catalysed by 2-polyprenyl-6-hydroxyphenyl methylase / 3-demethylubiquinone-9 3-methyltransferase: ubiG.

PreQ1 biosynthesis, GTP => 7-Aminomethyl-7-deazaguanine (module M00988, complete in this genome)
(1) GTP <=> Formamidopyrimidine nucleoside triphosphate. GTP + H2O <=> Formamidopyrimidine nucleoside triphosphate (R00428, EC 3.5.4.16). Catalysed by GTP cyclohydrolase IA: folE (R0137_08850), folE (R0137_12270).
(2) Formamidopyrimidine nucleoside triphosphate <=> 2,5-Diaminopyrimidine nucleoside triphosphate. Formamidopyrimidine nucleoside triphosphate + H2O <=> 2,5-Diaminopyrimidine nucleoside triphosphate + Formate (R05046, EC 3.5.4.16). Catalysed by GTP cyclohydrolase IA: folE.
(3) 2,5-Diaminopyrimidine nucleoside triphosphate <=> 2,5-Diamino-6-(5'-triphosphoryl-3',4'-trihydroxy-2'-oxopentyl)-amino-4-oxopyrimidine (R05048, EC 3.5.4.16). Catalysed by GTP cyclohydrolase IA: folE.
(4) 2,5-Diamino-6-(5'-triphosphoryl-3',4'-trihydroxy-2'-oxopentyl)-amino-4-oxopyrimidine <=> 7,8-Dihydroneopterin 3'-triphosphate. 7,8-Dihydroneopterin 3'-triphosphate + H2O <=> 2,5-Diamino-6-(5'-triphosphoryl-3',4'-trihydroxy-2'-oxopentyl)-amino-4-oxopyrimidine (R04639, EC 3.5.4.16). Catalysed by GTP cyclohydrolase IA: folE.
(5) 7,8-Dihydroneopterin 3'-triphosphate <=> 6-Carboxy-5,6,7,8-tetrahydropterin. Reaction R09959.
(6) 6-Carboxy-5,6,7,8-tetrahydropterin <=> 7-Carboxy-7-carbaguanine. 6-Carboxy-5,6,7,8-tetrahydropterin <=> 7-Carboxy-7-carbaguanine + Ammonia (R10002, EC 4.3.99.3). Catalysed by 7-carboxy-7-deazaguanine synthase: queE (R0137_05165).
(7) 7-Carboxy-7-carbaguanine <=> 7-Cyano-7-carbaguanine. 2 ATP + Ammonia + 7-Carboxy-7-carbaguanine <=> 2 AMP + 2 Diphosphate + 7-Cyano-7-carbaguanine (R09978, EC 6.3.4.20). Catalysed by 7-cyano-7-deazaguanine synthase: queC (R0137_05170).
(8) 7-Cyano-7-carbaguanine <=> 7-Aminomethyl-7-carbaguanine. Reaction R07605.

Spirilloxanthin biosynthesis, bacteria, lycopene => spirilloxanthin (module M01039, complete in this genome)
(1) Lycopene <=> 1-Hydroxy-1,2-dihydrolycopene. Lycopene + H2O <=> 1-Hydroxy-1,2-dihydrolycopene (R07519, EC 4.2.1.131). Catalysed by carotenoid 1,2-hydratase: R0137_14575.
(2) 1-Hydroxy-1,2-dihydrolycopene <=> 3,4-Dehydrorhodopin. 1-Hydroxy-1,2-dihydrolycopene + Acceptor <=> 3,4-Dehydrorhodopin + Reduced acceptor (R07520, EC 1.3.99.27). Catalysed by 1-hydroxycarotenoid 3,4-desaturase: crtI (R0137_05445).
(3) 3,4-Dehydrorhodopin <=> Anhydrorhodovibrin. 3,4-Dehydrorhodopin + S-Adenosyl-L-methionine <=> Anhydrorhodovibrin + S-Adenosyl-L-homocysteine (R07521, EC 2.1.1.210). Catalysed by demethylspheroidene O-methyltransferase: R0137_14565.
(4) Anhydrorhodovibrin <=> Rhodovibrin. Anhydrorhodovibrin + H2O <=> Rhodovibrin (R07522, EC 4.2.1.131). Catalysed by carotenoid 1,2-hydratase: R0137_14575.
(5) Rhodovibrin <=> Hydroxyspirilloxanthin (R07523, EC 1.3.99.27). Catalysed by 1-hydroxycarotenoid 3,4-desaturase: crtI.
(6) Hydroxyspirilloxanthin <=> Spirilloxanthin. Hydroxyspirilloxanthin + S-Adenosyl-L-methionine <=> Spirilloxanthin + S-Adenosyl-L-homocysteine (R07524, EC 2.1.1.210). Catalysed by demethylspheroidene O-methyltransferase: R0137_14565.

Riboflavin biosynthesis, plants and bacteria, GTP => riboflavin/FMN/FAD (module M00125, complete in this genome)
(1) GTP <=> 2,5-Diamino-6-(5-phospho-D-ribosylamino)pyrimidin-4(3H)-one. GTP + 4 H2O <=> Formate + 2,5-Diamino-6-(5-phospho-D-ribosylamino)pyrimidin-4(3H)-one + 2 Orthophosphate (R00425, EC 3.5.4.25). Catalysed by GTP cyclohydrolase II: ribA (R0137_16260); 3,4-dihydroxy 2-butanone 4-phosphate synthase / GTP cyclohydrolase II: ribB (R0137_09950), ribB (R0137_16290).
(2) 2,5-Diamino-6-(5-phospho-D-ribosylamino)pyrimidin-4(3H)-one <=> 5-Amino-6-(5'-phosphoribosylamino)uracil. 2,5-Diamino-6-(5-phospho-D-ribosylamino)pyrimidin-4(3H)-one + H2O <=> 5-Amino-6-(5'-phosphoribosylamino)uracil + Ammonia (R03459, EC 3.5.4.26). Catalysed by diaminohydroxyphosphoribosylaminopyrimidine deaminase / 5-amino-6-(5-phosphoribosylamino)uracil reductase: ribD (R0137_16300).
(3) 5-Amino-6-(5'-phosphoribosylamino)uracil <=> 5-Amino-6-(5'-phospho-D-ribitylamino)uracil. 5-Amino-6-(5'-phospho-D-ribitylamino)uracil + NADP+ <=> 5-Amino-6-(5'-phosphoribosylamino)uracil + NADPH + H+ (R03458, EC 1.1.1.193). Catalysed by diaminohydroxyphosphoribosylaminopyrimidine deaminase / 5-amino-6-(5-phosphoribosylamino)uracil reductase: ribD.
(4) 5-Amino-6-(5'-phospho-D-ribitylamino)uracil <=> 5-Amino-6-(1-D-ribitylamino)uracil. Reaction R07280.
(5) New starting compound: D-Ribulose 5-phosphate <=> L-3,4-Dihydroxybutan-2-one 4-phosphate. D-Ribulose 5-phosphate <=> L-3,4-Dihydroxybutan-2-one 4-phosphate + Formate (R07281, EC 4.1.99.12). Catalysed by 3,4-dihydroxy 2-butanone 4-phosphate synthase / GTP cyclohydrolase II: ribB.
(6) 5-Amino-6-(1-D-ribitylamino)uracil + L-3,4-Dihydroxybutan-2-one 4-phosphate <=> 6,7-Dimethyl-8-(D-ribityl)lumazine. 5-Amino-6-(1-D-ribitylamino)uracil + L-3,4-Dihydroxybutan-2-one 4-phosphate <=> 6,7-Dimethyl-8-(D-ribityl)lumazine + 2 H2O + Orthophosphate (R04457, EC 2.5.1.78). Catalysed by 6,7-dimethyl-8-ribityllumazine synthase: ribE (R0137_16285).
(7) 6,7-Dimethyl-8-(D-ribityl)lumazine <=> Riboflavin. Reaction R00066.
(8) Riboflavin <=> FMN. Reaction R00549.
(9) FMN <=> FAD. Reaction R00161.

Guanine ribonucleotide biosynthesis, IMP => GDP,GTP (module M00050, complete in this genome)
(1) IMP <=> Xanthosine 5'-phosphate. IMP + NAD+ + H2O <=> Xanthosine 5'-phosphate + NADH + H+ (R01130, EC 1.1.1.205). Catalysed by IMP dehydrogenase: guaB (R0137_13465).
(2) Xanthosine 5'-phosphate <=> GMP. ATP + Xanthosine 5'-phosphate + Ammonia <=> AMP + Diphosphate + GMP (R01230, EC 6.3.5.2). Catalysed by GMP synthase (glutamine-hydrolysing): guaA (R0137_13460). Alternatively: ATP + Xanthosine 5'-phosphate + L-Glutamine + H2O <=> AMP + Diphosphate + GMP + L-Glutamate (R01231, EC 6.3.5.2). Catalysed by GMP synthase (glutamine-hydrolysing): guaA.
(3) GMP <=> GDP. ATP + GMP <=> ADP + GDP (R00332, EC 2.7.4.8). Catalysed by guanylate kinase: gmk (R0137_02700).
(4) GDP <=> GTP. ATP + GDP <=> ADP + GTP (R00330, EC 2.7.4.6). Catalysed by nucleoside-diphosphate kinase: ndk (R0137_13320).

Glyoxylate cycle (module M00012, complete in this genome)
(1) Acetyl-CoA + Oxaloacetate <=> Citrate. Citrate + CoA <=> Acetyl-CoA + H2O + Oxaloacetate (R00351, EC 2.3.3.1). Catalysed by citrate synthase: gltA (R0137_12330).
(2) Citrate <=> cis-Aconitate. Citrate <=> cis-Aconitate + H2O (R01325, EC 4.2.1.3). Catalysed by aconitate hydratase 2 / 2-methylisocitrate dehydratase: acnB (R0137_10595).
(3) cis-Aconitate <=> Isocitrate. Isocitrate <=> cis-Aconitate + H2O (R01900, EC 4.2.1.3). Catalysed by aconitate hydratase 2 / 2-methylisocitrate dehydratase: acnB.
(4) Isocitrate <=> Glyoxylate. Isocitrate <=> Succinate + Glyoxylate (R00479, EC 4.1.3.1). Catalysed by isocitrate/methylisocitrate lyase: R0137_13255.
(5) Acetyl-CoA + Glyoxylate <=> (S)-Malate. (S)-Malate + CoA <=> Acetyl-CoA + H2O + Glyoxylate (R00472, EC 2.3.3.9). Catalysed by malate synthase: R0137_07435.
(6) (S)-Malate <=> Oxaloacetate. Reaction R00342.

Pentose phosphate pathway, non-oxidative phase, fructose-6P => ribose-5P (module M00007, complete in this genome)
(1) D-Fructose 6-phosphate + D-Glyceraldehyde 3-phosphate <=> D-Erythrose 4-phosphate + D-Xylulose 5-phosphate (R01067, EC 2.2.1.1). Catalysed by transketolase: tkt (R0137_02910).
(2) D-Erythrose 4-phosphate + D-Fructose 6-phosphate <=> Sedoheptulose 7-phosphate + D-Glyceraldehyde 3-phosphate. Sedoheptulose 7-phosphate + D-Glyceraldehyde 3-phosphate <=> D-Erythrose 4-phosphate + D-Fructose 6-phosphate (R08575, EC 2.2.1.2). Catalysed by transaldolase: tal (R0137_09635).
(3) Sedoheptulose 7-phosphate + D-Glyceraldehyde 3-phosphate <=> D-Ribose 5-phosphate + D-Xylulose 5-phosphate (R01641, EC 2.2.1.1). Catalysed by transketolase: tkt.
(4) D-Xylulose 5-phosphate <=> D-Ribulose 5-phosphate. D-Ribulose 5-phosphate <=> D-Xylulose 5-phosphate (R01529, EC 5.1.3.1). Catalysed by ribulose-phosphate 3-epimerase: rpe (R0137_16990).
(5) D-Ribulose 5-phosphate <=> D-Ribose 5-phosphate. D-Ribose 5-phosphate <=> D-Ribulose 5-phosphate (R01056, EC 5.3.1.6). Catalysed by ribose 5-phosphate isomerase A: rpiA (R0137_02975).

Tryptophan biosynthesis, chorismate => tryptophan (module M00023, complete in this genome)
(1) Chorismate <=> Anthranilate. Chorismate + Ammonia <=> Anthranilate + Pyruvate + H2O (R00985, EC 4.1.3.27). Catalysed by anthranilate synthase component I: trpE (R0137_16985). Alternatively: Chorismate + L-Glutamine <=> Anthranilate + Pyruvate + L-Glutamate (R00986, EC 4.1.3.27). Catalysed by anthranilate synthase component I: trpE.
(2) Anthranilate <=> N-(5-Phospho-D-ribosyl)anthranilate. Reaction R01073.
(3) N-(5-Phospho-D-ribosyl)anthranilate <=> 1-(2-Carboxyphenylamino)-1-deoxy-D-ribulose 5-phosphate. Reaction R03509.
(4) 1-(2-Carboxyphenylamino)-1-deoxy-D-ribulose 5-phosphate <=> Indoleglycerol phosphate. 1-(2-Carboxyphenylamino)-1-deoxy-D-ribulose 5-phosphate <=> Indoleglycerol phosphate + CO2 + H2O (R03508, EC 4.1.1.48). Catalysed by indole-3-glycerol phosphate synthase: trpC (R0137_16970).
(5) Indoleglycerol phosphate <=> L-Tryptophan. L-Serine + Indoleglycerol phosphate <=> L-Tryptophan + D-Glyceraldehyde 3-phosphate + H2O (R02722, EC 4.2.1.20). Catalysed by tryptophan synthase alpha chain: trpA (R0137_10540).

Citrate cycle, second carbon oxidation, 2-oxoglutarate => oxaloacetate (module M00011, complete in this genome)
(1) 2-Oxoglutarate + Enzyme N6-(lipoyl)lysine => [Dihydrolipoyllysine-residue succinyltransferase] S-succinyldihydrolipoyllysine. Reaction R00621 then R03316 or R01700.
(2) [Dihydrolipoyllysine-residue succinyltransferase] S-succinyldihydrolipoyllysine => Succinyl-CoA + Enzyme N6-(dihydrolipoyl)lysine. Succinyl-CoA + Enzyme N6-(dihydrolipoyl)lysine <=> CoA + [Dihydrolipoyllysine-residue succinyltransferase] S-succinyldihydrolipoyllysine (R02570, EC 2.3.1.61). Catalysed by 2-oxoglutarate dehydrogenase E2 component (dihydrolipoamide succinyltransferase): odhB (R0137_12300).
(3) Enzyme N6-(dihydrolipoyl)lysine <=> Enzyme N6-(lipoyl)lysine. Enzyme N6-(dihydrolipoyl)lysine + NAD+ <=> Enzyme N6-(lipoyl)lysine + NADH + H+ (R07618, EC 1.8.1.4). Catalysed by dihydrolipoyl dehydrogenase: lpdA (R0137_04055), lpdA (R0137_12295).
(4) Succinyl-CoA <=> Succinate. ATP + Succinate + CoA <=> ADP + Orthophosphate + Succinyl-CoA (R00405, EC 6.2.1.5). Catalysed by succinyl-CoA synthetase alpha subunit: sucD (R0137_12285); succinyl-CoA synthetase beta subunit: sucC (R0137_12290).
(5) Succinate <=> Fumarate. Quinone + Succinate <=> Hydroquinone + Fumarate (R02164, EC 1.3.5.1). Catalysed by succinate dehydrogenase flavoprotein subunit: sdhA (R0137_12315); succinate dehydrogenase cytochrome b subunit: sdhC (R0137_12325); succinate dehydrogenase membrane anchor subunit: sdhD (R0137_12320).
(6) Fumarate <=> (S)-Malate. (S)-Malate <=> Fumarate + H2O (R01082, EC 4.2.1.2). Catalysed by fumarate hydratase, class I: R0137_14810.
(7) (S)-Malate <=> Oxaloacetate. Reaction R00342 or R00361.

Pyridoxal phosphate biosynthesis, erythrose-4P => pyridoxal-P (module M00124, complete in this genome)
(1) D-Erythrose 4-phosphate <=> 4-Phospho-D-erythronate. Reaction R01825.
(2) 4-Phospho-D-erythronate <=> 2-Oxo-3-hydroxy-4-phosphobutanoate. Reaction R04210.
(3) 2-Oxo-3-hydroxy-4-phosphobutanoate <=> O-Phospho-4-hydroxy-L-threonine. O-Phospho-4-hydroxy-L-threonine + 2-Oxoglutarate <=> 2-Oxo-3-hydroxy-4-phosphobutanoate + L-Glutamate (R05085, EC 2.6.1.52). Catalysed by phosphoserine aminotransferase: serC (R0137_07750).
(4) O-Phospho-4-hydroxy-L-threonine <=> 2-Amino-3-oxo-4-phosphonooxybutyrate. O-Phospho-4-hydroxy-L-threonine + NAD+ <=> 2-Amino-3-oxo-4-phosphonooxybutyrate + NADH + H+ (R05681, EC 1.1.1.262). Catalysed by 4-hydroxythreonine-4-phosphate dehydrogenase: pdxA (R0137_17015).
(5) 2-Amino-3-oxo-4-phosphonooxybutyrate <=> 3-Amino-2-oxopropyl phosphate. 2-Amino-3-oxo-4-phosphonooxybutyrate <=> 3-Amino-2-oxopropyl phosphate + CO2 (R07406, EC 1.1.1.262). Catalysed by 4-hydroxythreonine-4-phosphate dehydrogenase: pdxA.
(6) 3-Amino-2-oxopropyl phosphate <=> Pyridoxine phosphate. Reaction R05838.
(7) Pyridoxine phosphate <=> Pyridoxal phosphate. Pyridoxine phosphate + Oxygen <=> Hydrogen peroxide + Pyridoxal phosphate (R00278, EC 1.4.3.5). Catalysed by pyridoxamine 5'-phosphate oxidase: pdxH (R0137_16620).

Glycine cleavage system (module M00621, complete in this genome)
(1) Glycine + Lipoylprotein <=> [Protein]-S8-aminomethyldihydrolipoyllysine + CO2 (R03425, EC 1.4.4.2). Catalysed by glycine cleavage system P protein (glycine dehydrogenase): gcvP (R0137_14010).
(2) [Protein]-S8-aminomethyldihydrolipoyllysine + Tetrahydrofolate <=> Dihydrolipoylprotein + 5,10-Methylenetetrahydrofolate + Ammonia (R04125, EC 2.1.2.10). Catalysed by glycine cleavage system T protein (aminomethyltransferase): gcvT (R0137_01250).
(3) Dihydrolipoylprotein <=> Lipoylprotein. Dihydrolipoylprotein + NAD+ <=> Lipoylprotein + NADH + H+ (R03815, EC 1.8.1.4). Catalysed by dihydrolipoyl dehydrogenase: lpdA.
(4) From the substrate of step 2: Glycine + Tetrahydrofolate <=> Ammonia + 5,10-Methylenetetrahydrofolate. Glycine + Tetrahydrofolate + NAD+ <=> 5,10-Methylenetetrahydrofolate + Ammonia + CO2 + NADH + H+ (R01221, EC 1.4.1.27). Catalysed by glycine cleavage system P protein (glycine dehydrogenase): gcvP; dihydrolipoyl dehydrogenase: lpdA; glycine cleavage system T protein (aminomethyltransferase): gcvT; glycine cleavage system H protein: gcvH (R0137_03025).

Leucine biosynthesis, 2-oxoisovalerate => 2-oxoisocaproate (module M00432, complete in this genome)
(1) 3-Methyl-2-oxobutanoic acid + Acetyl-CoA <=> alpha-Isopropylmalate. alpha-Isopropylmalate + CoA <=> Acetyl-CoA + 3-Methyl-2-oxobutanoic acid + H2O (R01213, EC 2.3.3.13). Catalysed by 2-isopropylmalate synthase: leuA (R0137_02170).
(2) alpha-Isopropylmalate => (2R,3S)-3-Isopropylmalate. alpha-Isopropylmalate <=> 2-Isopropylmaleate + H2O (R03968, EC 4.2.1.33). Catalysed by 3-isopropylmalate/(R)-2-methylmalate dehydratase large subunit: leuC (R0137_10500); 3-isopropylmalate/(R)-2-methylmalate dehydratase small subunit: leuD (R0137_10505). Then: (2R,3S)-3-Isopropylmalate <=> 2-Isopropylmaleate + H2O (R04001, EC 4.2.1.33). Catalysed by 3-isopropylmalate/(R)-2-methylmalate dehydratase large subunit: leuC; 3-isopropylmalate/(R)-2-methylmalate dehydratase small subunit: leuD.
(3) (2R,3S)-3-Isopropylmalate <=> 4-Methyl-2-oxopentanoate. (2R,3S)-3-Isopropylmalate + NAD+ <=> (2S)-2-Isopropyl-3-oxosuccinate + NADH + H+ (R04426, EC 1.1.1.85). Catalysed by 3-isopropylmalate dehydrogenase: leuB (R0137_10510). Then: 4-Methyl-2-oxopentanoate + CO2 <=> (2S)-2-Isopropyl-3-oxosuccinate (R01652). Non-enzymatic.

Lipoic acid biosynthesis, plants and bacteria, octanoyl-ACP => dihydrolipoyl-E2/H (module M00881, complete in this genome)
(1) Octanoyl-[acp] <=> [Lipoyl-carrier protein E2]-N6-octanoyl-L-lysine. Octanoyl-[acp] + Lipoyl-carrier protein E2 <=> [Lipoyl-carrier protein E2]-N6-octanoyl-L-lysine + Acyl-carrier protein (R12427, EC 2.3.1.181). Catalysed by lipoyl(octanoyl) transferase: lipB (R0137_05050).
(2) [Lipoyl-carrier protein E2]-N6-octanoyl-L-lysine <=> Enzyme N6-(dihydrolipoyl)lysine. [Lipoyl-carrier protein E2]-N6-octanoyl-L-lysine + [Fe-S] cluster scaffold protein carrying a [4Fe-4S]2+ cluster + 2 S-Adenosyl-L-methionine + 2 Reduced [2Fe-2S] ferredoxin + 8 H+ <=> Enzyme N6-(dihydrolipoyl)lysine + [Fe-S] cluster scaffold protein + 2 Hydrogen sulfide + 4 Fe2+ + 2 L-Methionine + 2 5'-Deoxyadenosine + 2 Oxidized [2Fe-2S] ferredoxin (R12423, EC 2.8.1.8). Catalysed by lipoyl synthase: lipA (R0137_10130).
(3) From the substrate of step 1: Octanoyl-[acp] <=> [Glycine cleavage system H]-N6-octanoyl-L-lysine. Octanoyl-[acp] + Glycine cleavage system H <=> [Glycine cleavage system H]-N6-octanoyl-L-lysine + Acyl-carrier protein (R12428, EC 2.3.1.181). Catalysed by lipoyl(octanoyl) transferase: lipB.
(4) [Glycine cleavage system H]-N6-octanoyl-L-lysine <=> Dihydrolipoylprotein. [Glycine cleavage system H]-N6-octanoyl-L-lysine + [Fe-S] cluster scaffold protein carrying a [4Fe-4S]2+ cluster + 2 S-Adenosyl-L-methionine + 2 Reduced [2Fe-2S] ferredoxin + 8 H+ <=> Dihydrolipoylprotein + [Fe-S] cluster scaffold protein + 2 Hydrogen sulfide + 4 Fe2+ + 2 L-Methionine + 2 5'-Deoxyadenosine + 2 Oxidized [2Fe-2S] ferredoxin (R12424, EC 2.8.1.8). Catalysed by lipoyl synthase: lipA.

Serine biosynthesis, glycerate-3P => serine (module M00020, complete in this genome)
(1) 3-Phospho-D-glycerate <=> 3-Phosphonooxypyruvate. 3-Phospho-D-glycerate + NAD+ <=> 3-Phosphonooxypyruvate + NADH + H+ (R01513, EC 1.1.1.95). Catalysed by D-3-phosphoglycerate dehydrogenase / 2-oxoglutarate reductase: R0137_00660.
(2) 3-Phosphonooxypyruvate <=> O-Phospho-L-serine. O-Phospho-L-serine + 2-Oxoglutarate <=> 3-Phosphonooxypyruvate + L-Glutamate (R04173, EC 2.6.1.52). Catalysed by phosphoserine aminotransferase: serC.
(3) O-Phospho-L-serine <=> L-Serine. O-Phospho-L-serine + H2O <=> L-Serine + Orthophosphate (R00582, EC 3.1.3.3). Catalysed by phosphoserine phosphatase: serB (R0137_01720).

Ornithine biosynthesis, glutamate => ornithine (module M00028, complete in this genome)
(1) L-Glutamate <=> N-Acetyl-L-glutamate. Acetyl-CoA + L-Glutamate <=> CoA + N-Acetyl-L-glutamate (R00259, EC 2.3.1.1). Catalysed by amino-acid N-acetyltransferase: argA (R0137_02150).
(2) N-Acetyl-L-glutamate <=> N-Acetyl-L-glutamate 5-phosphate. ATP + N-Acetyl-L-glutamate <=> ADP + N-Acetyl-L-glutamate 5-phosphate (R02649, EC 2.7.2.8). Catalysed by acetylglutamate kinase: argB (R0137_02735).
(3) N-Acetyl-L-glutamate 5-phosphate <=> N-Acetyl-L-glutamate 5-semialdehyde. N-Acetyl-L-glutamate 5-semialdehyde + Orthophosphate + NADP+ <=> N-Acetyl-L-glutamate 5-phosphate + NADPH + H+ (R03443, EC 1.2.1.38). Catalysed by N-acetyl-gamma-glutamyl-phosphate reductase: argC (R0137_16835).
(4) N-Acetyl-L-glutamate 5-semialdehyde <=> N-Acetylornithine. Reaction R02283.
(5) N-Acetylornithine <=> L-Ornithine. Reaction R00669 or R02282.

Adenine ribonucleotide biosynthesis, IMP => ADP,ATP (module M00049, complete in this genome)
(1) IMP <=> N6-(1,2-Dicarboxyethyl)-AMP. Reaction R01135.
(2) N6-(1,2-Dicarboxyethyl)-AMP <=> AMP. N6-(1,2-Dicarboxyethyl)-AMP <=> Fumarate + AMP (R01083, EC 4.3.2.2). Catalysed by adenylosuccinate lyase: purB.
(3) AMP <=> ADP. ATP + AMP <=> 2 ADP (R00127, EC 2.7.4.3). Catalysed by adenylate kinase: adk (R0137_12715).
(4) ADP <=> ATP. ATP + NDP <=> ADP + Nucleoside triphosphate (R00331, EC 2.7.4.6). Catalysed by nucleoside-diphosphate kinase: ndk.

CMP-KDO biosynthesis, ribulose-5P => CMP-KDO (module M00063, complete in this genome)
(1) D-Ribulose 5-phosphate <=> D-Arabinose 5-phosphate. Reaction R01530.
(2) D-Arabinose 5-phosphate <=> 3-Deoxy-D-manno-octulosonate 8-phosphate. 3-Deoxy-D-manno-octulosonate 8-phosphate + Orthophosphate <=> Phosphoenolpyruvate + D-Arabinose 5-phosphate + H2O (R03254, EC 2.5.1.55). Catalysed by 2-dehydro-3-deoxyphosphooctonate aldolase (KDO 8-P synthase): kdsA (R0137_08935).
(3) 3-Deoxy-D-manno-octulosonate 8-phosphate <=> 3-Deoxy-D-manno-octulosonate. 3-Deoxy-D-manno-octulosonate 8-phosphate + H2O <=> 3-Deoxy-D-manno-octulosonate + Orthophosphate (R03350, EC 3.1.3.45). Catalysed by 3-deoxy-D-manno-octulosonate 8-phosphate phosphatase (KDO 8-P phosphatase): R0137_07170.
(4) 3-Deoxy-D-manno-octulosonate <=> CMP-3-deoxy-D-manno-octulosonate. CTP + 3-Deoxy-D-manno-octulosonate <=> Diphosphate + CMP-3-deoxy-D-manno-octulosonate (R03351, EC 2.7.7.38). Catalysed by 3-deoxy-manno-octulosonate cytidylyltransferase (CMP-KDO synthetase): kdsB (R0137_10875).

Entner-Doudoroff pathway, glucose-6P => glyceraldehyde-3P + pyruvate (module M00008, complete in this genome)
(1) beta-D-Glucose 6-phosphate <=> D-Glucono-1,5-lactone 6-phosphate. beta-D-Glucose 6-phosphate + NADP+ <=> D-Glucono-1,5-lactone 6-phosphate + NADPH + H+ (R02736, EC 1.1.1.363, 1.1.1.49). Catalysed by glucose-6-phosphate 1-dehydrogenase: zwf (R0137_03745), zwf (R0137_09160).
(2) D-Glucono-1,5-lactone 6-phosphate <=> 6-Phospho-D-gluconate. D-Glucono-1,5-lactone 6-phosphate + H2O <=> 6-Phospho-D-gluconate (R02035, EC 3.1.1.31). Catalysed by 6-phosphogluconolactonase: pgl (R0137_03740).
(3) 6-Phospho-D-gluconate <=> 2-Dehydro-3-deoxy-6-phospho-D-gluconate. 6-Phospho-D-gluconate <=> 2-Dehydro-3-deoxy-6-phospho-D-gluconate + H2O (R02036, EC 4.2.1.12). Catalysed by phosphogluconate dehydratase: edd (R0137_03760), edd (R0137_09150).
